Glyoxylate and dicarboxylate metabolism in Saccharomyces cerevisiae S288C
Subsystem of The Consensus Genome-Scale Metabolic Model of Yeast (vttresearch/Comp2GPR), a genome-scale metabolic model of Saccharomyces cerevisiae S288C. It holds 10 reactions and 6 genes.

reaction | equation | compartment | EC | gene rule | PMID
catalase | 2 hydrogen peroxide → 2 H2O + oxygen | cytoplasm | 1.11.1.6 | CTT1 | 3536508
catalase | 2 hydrogen peroxide → 2 H2O + oxygen | peroxisome | 1.11.1.6 | CTA1 | 9931255
formate dehydrogenase | formate + NAD → CO2 + NADH | cytoplasm | 1.2.1.2 | FDH1 | -
isocitrate lyase | isocitrate → glyoxylate + succinate | cytoplasm | 4.1.3.1, 4.1.3.30 | ICL1 | -
Glycolate:NAD+ oxidoreductase | NAD + glycolate ⇌ glyoxylate + H+ + NADH | cytoplasm | 1.1.1.26 | GOR1 | -
3-oxalomalate glyoxylate-lyase (oxaloacetate-forming) | 3-oxalomalate(3-) ⇌ glyoxylate + oxaloacetate | cytoplasm | 4.1.3.13 | - | -
seed:rxn00681 | CoA + H+ + 2-hydroxyglutarate ⇌ glyoxylate + H2O + propionyl-CoA | cytoplasm | - | - | -
malate/beta-methylmalate synthase | glyoxylate + H2O + propionyl-CoA → CoA + H+ + (2R,3S)-3-methylmalate | cytoplasm | 2.3.3.- | - | -
oxalate:CoA ligase (AMP-forming) | ATP + CoA + Oxalate ⇌ AMP + diphosphate + Oxalyl-CoA | peroxisome | 6.-.-.- | PCS60 | -
2-phosphoglycolate phosphohydrolase | H2O + 2-phosphoglycolate → phosphate + glycolate | cytoplasm | 3.1.3.18 | - | -

Genes: CTT1, CTA1, FDH1, ICL1, PCS60, GOR1